Arginine and proline metabolism in Prevotella pectinovora
Subsystem of 1602169.0 (lanl/friendlyNets), a genome-scale metabolic model of Prevotella pectinovora. It holds 9 reactions and 7 genes.
The model file names no subsystems; reactions are grouped by the subsystem or pathway that their identifiers have in BiGG, VMH, KEGG or MetaCyc, so a group may be only a fragment of its pathway.

1. Acetyl-CoA:L-glutamate N-acetyltransferase, EC 2.3.1.1
   Acetyl-CoA + L-Glutamate => N-Acetyl-L-glutamate + CoA + H+  (cytosol)
   Genes: KIP62534.1

2. L-arginine carboxy-lyase (agmatine-forming), EC 4.1.1.19
   L-Arginine + H+ => Agmatine + CO2  (cytosol)
   Genes: KIP63626.1

3. Agmatine iminohydrolase, EC 3.5.3.12
   H2O + Agmatine => NH3 + N-Carbamoylputrescine  (cytosol)
   Genes: KIP62871.1

4. N-Carbamoylputrescine amidohydrolase, EC 3.5.1.53
   N-Carbamoylputrescine + H2O + 2 H+ => Putrescine + CO2 + NH3  (cytosol)
   Genes: KIP62872.1

5. carboxyspermidine:NADP+ oxidoreductase, EC 1.5.1.-, 1.5.1.43
   NADPH + H+ + Putrescine + L-Aspartate4-semialdehyde <=> H2O + NADP + (2S)-2-amino-5-[(3-aminopropyl)amino]pentanoate  (cytosol)
   Genes: KIP62556.1

6. carboxyspermidine carboxy-lyase (spermidine-forming), EC 4.1.1.-, 4.1.1.96
   (2S)-2-amino-5-[(3-aminopropyl)amino]pentanoate + H+ => CO2 + Spermidine  (cytosol)
   Genes: KIP60612.1

7. L-Proline:NADP+ 5-oxidoreductase, EC 1.5.1.2
   NADP + L-Proline <=> 1-Pyrroline-5-carboxylate + NADPH + 2 H+  (cytosol)
   Genes: KIP63413.1

8. L-Proline:NAD+ 5-oxidoreductase, EC 1.5.1.2
   NAD + L-Proline <=> NADH + 2 H+ + 1-Pyrroline-5-carboxylate  (cytosol)
   Genes: KIP63413.1

9. L-glutamate 5-semialdehyde dehydratase (spontaneous)
   L-Glutamate5-semialdehyde => H2O + H+ + 1-Pyrroline-5-carboxylate  (cytosol)